SRR9205555.asm1 (Gibbons-Lab/2021_microbiome_course_data): genome-scale metabolic model of an organism or community that the file does not name
File SRR9205555.asm1.xml.gz in the GitHub repository Gibbons-Lab/2021_microbiome_course_data.
Description: This model was built with CarveMe version 1.5.1

The model has 2646 reactions, 1608 metabolites and 778 genes. Metabolites by compartment: cytosol 1061, periplasm 275, extracellular space 272.
The model file names no subsystems; reactions are grouped by the subsystem or pathway that their identifiers have in BiGG, VMH, KEGG or MetaCyc, so a group may be only a fragment of its pathway.

Subsystems (reactions, genes):
- Exchange and demand reactions: 268, 0
- Transport, Inner Membrane: 223, 85
- Transport: 157, 90
- Alternate Carbon Metabolism: 132, 124
- Cofactor and Prosthetic Group Biosynthesis: 128, 107
- Nucleotide Salvage Pathway: 118, 58
- Glycerophospholipid metabolism: 107, 18
- PHAs Metabolism: 95, 3
- Transport, Outer Membrane Porin: 85, 5
- Inorganic Ion Transport and Metabolism: 55, 53
- Amino Acid Metabolism: 54, 24
- Nucleotide Metabolism: 47, 20
- Transport, Outer Membrane: 45, 7
- Reactions with no subsystem: 45, 35
- Cell Envelope Biosynthesis: 44, 35
- Transport, extracellular: 40, 30
- Fatty Acid Metabolism: 37, 13
- Murein Recycling: 35, 17
- Arginine and proline metabolism: 29, 20
- Glycolysis / Gluconeogenesis: 29, 47
- Membrane Lipid Metabolism: 28, 14
- Purine and Pyrimidine Biosynthesis: 28, 31
- Methionine Metabolism: 27, 21
- Oxidative Phosphorylation: 26, 38
- Valine, leucine, and isoleucine metabolism: 22, 23
- Cofactor and Prosthetic Group Metabolism: 21, 25
- Tyrosine, Tryptophan, and Phenylalanine Metabolism: 21, 28
- Pyrimidine metabolism: 21, 8
- Pyruvate metabolism: 19, 25
- Amino acids and related molecules: 18, 14
- Folate Metabolism: 18, 19
- Histidine metabolism: 18, 18
- Cysteine Metabolism: 17, 29
- Butanoate metabolism: 17, 18
- Murein Biosynthesis: 16, 9
- Citric Acid Cycle: 16, 20
- Transport, solvent extrusion: 16, 6
- Threonine and Lysine Metabolism: 15, 22
- Pentose phosphate pathway: 15, 18
- Nitrogen metabolism: 14, 11
- Glycine and Serine Metabolism: 14, 19
- Lipid Metabolism: 11, 8
- Purine metabolism: 11, 7
- Carbohydrates and related molecules: 11, 9
- ATP-driven transport: 11, 7
- Xenobiotic tolerance: 11, 5
- Alanine and Aspartate Metabolism: 9, 14
- Starch and sucrose metabolism: 9, 8
- Central Metabolism: 8, 10
- Fructose and mannose metabolism: 8, 11
- Carbohydrate Metabolism: 8, 5
- Energy Production and Conversion: 8, 7
- Alternate Carbon and Nitrogen source, Amines and Polyamines Metabolism: 8, 2
- Iron uptake and metabolism: 8, 3
- Polyprenyl Metabolism: 8, 3
- Valine, leucine and isoleucine degradation: 8, 9
- Glutamate metabolism: 8, 16
- Metabolite Repair: 8, 2
- Transport, ABC system: 7, 6
- Alternate Carbon, Levulinate Metabolism: 7, 2
- Nucleotides: 7, 7
- Redox Metabolism: 7, 9
- Glycine, serine and threonine metabolism: 7, 9
- Fatty acid activation: 7, 6
- Secondary transporters: 6, 7
- Fatty Acid Degradation: 6, 8
- Lipids: 6, 8
- Selenoamino acid metabolism: 6, 6
- Transport of unknown mechanism: 6, 1
- Methylglyoxal Metabolism: 6, 11
- Aromatic Compound degradation: 6, 3
- Folate biosynthesis: 6, 4
- Aromatic Compounds Degradation, B Ketoadipate pathway: 5, 0
- Lysine biosynthesis: 5, 5
- Lysine metabolism: 5, 3
- Propanoate metabolism: 5, 4
- TCA cycle: 5, 10
- Sulfur metabolism: 5, 3
- 4 hydroxyphenylacetate catabolism: 5, 1
- Galactose metabolism: 5, 4
- Glyoxylate Metabolism: 5, 3
- Xylan Metabolism: 5, 4
- Vitamins and Cofactor Biosynthesis: 5, 3
- Anaplerotic Reactions: 5, 5
- NAD Metabolism: 5, 3
- Nucleotides and nucleic acids: 4, 3
- Stickland Reaction: 4, 3
- Alginate biosynthesis: 4, 2
- Heavy Metal Tolerance: 4, 3
- Membrane bioenergetics: 4, 4
- Sterol Biosynthesis: 4, 1
- Fatty acid synthesis: 4, 8
- Amino acid metabolism: Valine, Leucine and Isoleucine biosynthesis: 3, 3
- Riboflavin metabolism: 3, 4
- Thiamine metabolism: 3, 2
- Other Amino Acid Metabolism: 3, 2
- Nicotinate and nicotinamide metabolism: 3, 3
- Glyoxylate and dicarboxylate metabolism: 3, 5
- One carbon pool by folate: 3, 4
- Pyrimidine catabolism: 3, 3
- Oxidoreduction of electron transfer metabolites: 3, 4
- Terpenoid backbone biosynthesis: 3, 3
- Mannan Metabolism: 3, 1
- Inositol phosphate metabolism: 3, 3
- Pantothenate and CoA biosynthesis: 2, 2
- Ubiquinone and other terpenoid-quinone biosynthesis: 2, 2
- Benzoate degradation: 2, 1
- Pentose and glucuronate interconversions: 2, 2
- aminophosphonate metabolism: 2, 3
- Phosphonate and phosphinate metabolism: 2, 2
- Coenzymes and prosthetic groups: 2, 2
- Purine metabolism (De novo): 2, 2
- Phenylalanine, tyrosine and tryptophan biosynthesis: 2, 3
- beta-Alanine metabolism: 2, 2
- ROS Detoxification: 2, 2
- Photosynthesis: 2, 2
- Glucan Metabolism: 2, 2
- Glutathione metabolism: 2, 2
- Nitrite metabolism: 2, 2
- Tyrosine metabolism: 2, 1
- Channel-type facilitator: 2, 4
- Cell Wall/Membrane/Envelope Metabolism: 2, 2
- Biomass and maintenance functions: 2, 2
- Gluconeogenesis: 2, 1
- Vitamin B6 metabolism: 2, 1
- Inorganic polyphosphates metabolism: 2, 1
- Aminosugar metabolism: 2, 5
- 1 2 Propanediol Catabolism: 1, 0
- Alternate Carbon: 1, 1
- Alternate Carbon, Butanediol Metabolism: 1, 2
- Amino acid metabolism: Cysteine and Methionine metabolism: 1, 1
- IMP Biosynthesis: 1, 2
- Glycerolipid metabolism: 1, 3
- Urea cycle/amino group metabolism: 1, 1
- Alanine, aspartate and glutamate metabolism: 1, 1
- Cell Envelope Biosynthesis, Cellulose Metabolism: 1, 1
- Alternate Carbon and Nitrogen source, Nucleotide Metabolism: 1, 0
- Other function: 1, 1
- Alternate Carbon and Nitrogen source, D Amino acids Metabolism: 1, 0
- Pyrimidine Biosynthesis: 1, 1
- Alternate Carbon, Ascorbate and Aldarate Metabolism: 1, 1
- Methionine Salvage: 1, 0
- Energy Metabolism: 1, 2
- Methane metabolism: 1, 2
- Phosphate and sulfur: 1, 0
- Cholesterol metabolism: 1, 3
- Lysine degradation: 1, 0
- Vitamin B12 and protoheme metabolism: 1, 1
- Putative Transporters: 1, 0
- Photorespiration/Glyoxylate Degredation: 1, 1
- Calvin cycle/Pentose phosphate pathway: 1, 1
- Hydrogen production: 1, 2
- Teichoic acid biosynthesis: 1, 1
- Sulfite metabolism: 1, 0
- Citrate cycle (TCA cycle): 1, 1
- Fatty acid elongation: 1, 5
- L-alpha-aminoadipic acid (L-AAA) biosynthesis: 1, 0
- Laminarine Metabolism: 1, 2
- Membrane Metabolism: 1, 1
- Cofactor and Prosthetic Group Biosynthesis, Terpenoid backbone biosynthesis: 1, 1
- Cofactor biosynthesis: Folate biosynthesis: 1, 2
- Respiratory chain: 1, 6
- Other: 1, 0
- Aromatic Acid Breakdown: 1, 1
- Phenylalanine metabolism: 1, 0
- Aromatic Compounds Degradation, Phenylacetyl CoA Catabolom: 1, 0
- CoA Biosynthesis: 1, 1
- Translation: 1, 2
- Pyridoxine Metabolism: 1, 1
- Raffinose Metabolism: 1, 1
- Glycogen and sucrose metabolism: 1, 1
- FUM transport: 1, 1
- Thiamin Biosynthesis: 1, 1
- Tryptophan metabolism: 1, 4
- Amino sugar and nucleotide sugar metabolism: 1, 1

Biomass reaction Biomass reaction: 0.000223 10-Formyltetrahydrofolate + 0.513689 L-Alanine + 0.000223 S-Adenosyl-L-methionine + 0.295792 L-Arginine + 0.241055 L-Asparagine + 0.241055 L-Aspartate + 54.1248 ATP + 0.005205 Calcium + 0.005205 Chloride + 0.000576 Coenzyme A + 0.0001 Co2+ + 0.133508 CTP + 0.000709 Copper + 0.09158 L-Cysteine + 0.026166 DATP + 0.027017 DCTP + 0.027017 DGTP + 0.026166 DTTP + 0.000223 Flavin adenine dinucleotide oxidized + 0.006715 Fe2+ + 0.007808 Iron (Fe3+) + 0.26316 L-Glutamine + 0.26316 L-Glutamate + 0.612638 Glycine + 0.215096 GTP + 48.6015 H2O + 0.094738 L-Histidine + 0.290529 L-Isoleucine + 0.195193 Potassium + 0.450531 L-Leucine + 0.343161 L-Lysine + 0.153686 L-Methionine + 0.008675 Magnesium + 0.000223 5,10-Methylenetetrahydrofolate + 0.000691 Manganese + 0.0001 Menaquinol 8 + 0.001831 Nicotinamide adenine dinucleotide + 0.000447 Nicotinamide adenine dinucleotide phosphate + 0.185265 L-Phenylalanine + 0.221055 L-Proline + 0.000223 Pyridoxal 5'-phosphate + 0.000223 Riboflavin C17H20N4O6 + 0.215792 L-Serine + 0.004338 Sulfate + 0.000223 5,6,7,8-Tetrahydrofolate + 0.000223 Thiamine diphosphate + 0.253687 L-Threonine + 0.056843 L-Tryptophan + 0.137896 L-Tyrosine + 0.1 Undecaprenyl-diphospho-N-acetylmuramoyl-(N-acetylglucosamine)-L-ala-D-glu-meso-2,6-diaminopimeloyl-D-ala-D-ala + 0.144104 UTP + 0.423162 L-Valine + 0.000341 Zinc => 53.95 ADP + 53.95 H+ + 53.9457 Phosphate + 0.773903 Diphosphate